Nicotinate and nicotinamide metabolism - Microcystis sp. BLCC-F210
KEGG pathway mibl00760
Organism: Microcystis sp. BLCC-F210 (Prokaryotes > Bacteria > Cyanobacteriota > Microcystis)
The steps and any description are KEGG's general ones. This genome's genes are matched to them by orthology.
Only part of this genome's gene assignments is listed here.
Class: Metabolism > Metabolism of cofactors and vitamins

## NAD biosynthesis, aspartate => quinolinate => NAD (module M00115, partly present)
Step 1: L-Aspartate => Iminoaspartate. L-Aspartate + Oxygen <=> Iminoaspartate + Hydrogen peroxide (R00481, EC 1.4.3.16). Catalysed by L-aspartate oxidase: nadB (ACE3JL_01190).
Step 2: Iminoaspartate => Quinolinate. Quinolinate + 2 H2O + Orthophosphate <=> Iminoaspartate + Glycerone phosphate (R04292, EC 2.5.1.72). Catalysed by quinolinate synthase: nadA (ACE3JL_00775).
Step 3: Quinolinate => Nicotinate D-ribonucleotide. Nicotinate D-ribonucleotide + Diphosphate + CO2 <=> Quinolinate + 5-Phospho-alpha-D-ribose 1-diphosphate (R03348, EC 2.4.2.19). Catalysed by nicotinate-nucleotide pyrophosphorylase (carboxylating): nadC (ACE3JL_06810).
Step 4: Nicotinate D-ribonucleotide <=> Deamino-NAD+. Reaction R03005.
Step 5: Deamino-NAD+ => NAD+. Reaction R00189 or R00257.

## Further reactions
  Nicotinate D-ribonucleotide => Nicotinate D-ribonucleoside. Nicotinate D-ribonucleotide + H2O <=> Nicotinate D-ribonucleoside + Orthophosphate (R03346, EC 3.1.3.5). Catalysed by 5'/3'-nucleotidase: surE (ACE3JL_14780).
  Nicotinamide D-ribonucleotide => Nicotinamide-beta-riboside. Nicotinamide D-ribonucleotide + H2O <=> Nicotinamide-beta-riboside + Orthophosphate (R02323, EC 3.1.3.5). Catalysed by 5'/3'-nucleotidase: surE.
